Amino sugar and nucleotide sugar metabolism in Homo sapiens
Subsystem of blankName (saracardoso/Metabolic_Models), a genome-scale metabolic model of Homo sapiens. It holds 32 reactions and 31 genes.

1. MAR03986
   2 chitin-component + H2O -> chitobiose  (extracellular)
   Genes: CHIT1 or CHIA
   Evidence: PMID 17267599 Closed in the default model.

2. MAR03988, EC 3.2.1.52
   chitobiose + H2O -> 2 N-acetylglucosamine  (lysosome)
   Genes: HEXB or HEXD or HEXA
   Evidence: PMID 10481922, 2423070, 6219664, 758959

3. MAR04124, EC 4.1.1.35
   H+ + UDP-glucuronate -> CO2 + UDP-xylose  (endoplasmic reticulum)
   Genes: UXS1
   Evidence: PMID 11877387

4. MAR04494, EC 2.7.1.1
   ATP + glucosamine -> ADP + glucosamine-6-phosphate + H+  (cytosol)
   Genes: GCK or HKDC1 or HK1 or HK2 or HK3
   Evidence: PMID 16906315, 7061426, 7150652, 8717435 Closed in the default model.

5. MAR04299, EC 3.5.99.6
   glucosamine-6-phosphate + H2O -> fructose-6-phosphate + H+ + NH3  (cytosol)
   Genes: GNPDA1 or GNPDA2
   Evidence: PMID 10481053, 12965206, 14484386, 7577655

6. MAR04300, EC 2.6.1.16
   fructose-6-phosphate + glutamine -> glucosamine-6-phosphate + glutamate  (cytosol)
   Genes: GFPT2 or GFPT1
   Evidence: PMID 10806197, 1247594 Closed in the default model.

7. MAR04628, EC 2.3.1.4
   acetyl-CoA + glucosamine-6-phosphate -> CoA + H+ + N-acetylglucosamine-6-phosphate  (cytosol)
   Genes: GNPNAT1
   Evidence: PMID 10777580, 13428743, 2390284 Closed in the default model.

8. MAR04629, EC 3.5.1.25
   H2O + N-acetylglucosamine-6-phosphate -> acetate + glucosamine-6-phosphate  (cytosol)
   Genes: AMDHD2 or CEMP1

9. MAR04631, EC 5.4.2.3
   N-acetylglucosamine-6-phosphate -> N-acetylglucosamine-1-phosphate  (cytosol)
   Genes: PGM3
   Evidence: PMID 11004509, 1149741

10. MAR04158, EC 2.7.7.23
   H+ + N-acetylglucosamine-1-phosphate + UTP -> PPi + UDP-N-acetylglucosamine  (cytosol)
   Genes: UAP1 or UAP1L1
   Evidence: PMID 6303311

11. MAR04159, EC 5.1.3.7
   UDP-N-acetyl-D-galactosamine <-> UDP-N-acetylglucosamine  (cytosol)
   Genes: GALE
   Evidence: PMID 11841944, 2820646, 656081

12. MAR04526, EC 5.1.3.14
   H2O + UDP-N-acetylglucosamine -> H+ + N-acetyl-D-mannosamine + UDP  (cytosol)
   Genes: GNE
   Evidence: PMID 10431835, 15748884, 3740419, 4337336, 5063602, 5417402, 9305887, 9305888 Closed in the default model.

13. MAR04527, EC 5.1.3.8
   N-acetyl-D-mannosamine <-> N-acetylglucosamine  (cytosol)
   Genes: RENBP
   Evidence: PMID 10502668, 11098137, 3977862, 3995085, 6303311, 9990133

14. MAR04524, EC 2.7.1.59
   ATP + N-acetylglucosamine -> ADP + H+ + N-acetylglucosamine-6-phosphate  (cytosol)
   Genes: NAGK
   Evidence: PMID 10824116, 9523722

15. MAR04528, EC 2.7.1.60
   ATP + N-acetyl-D-mannosamine -> ADP + H+ + N-acetylmannosamine-6-phosphate  (cytosol)
   Genes: GNE
   Evidence: PMID 10431835, 6303311

16. MAR04529, EC 2.5.1.56, 2.5.1.57
   H2O + N-acetylmannosamine-6-phosphate + PEP -> N-acetylneuraminate-9-phosphate + Pi  (cytosol)
   Genes: NANS
   Evidence: PMID 10749855, 11886839, 3977862, 6093772

17. MAR04530, EC 3.1.3.29
   H2O + N-acetylneuraminate-9-phosphate -> N-acetylneuraminate + Pi  (cytosol)
   Genes: NANP
   Evidence: PMID 16237198, 6093772, 6651781

18. MAR04531, EC 1.14.18.2
   H+ + N-acetylneuraminate + NADH + O2 -> H2O + NAD+ + neungc  (cytosol)
   Evidence: PMID 11522391, 12192086

19. MAR04532, EC 2.7.7.43
   CMP-neuNGc + PPi <-> CTP + neungc  (cytosol)
   Genes: CMAS
   Evidence: PMID 1577759, 422125, 4288894, 4803836, 9689047

20. MAR08377, EC 2.7.7.43
   CTP + N-acetylneuraminate -> CMP-N-acetylneuraminate + PPi  (cytosol)
   Genes: CMAS

21. MAR08373
   N-acetyl-D-mannosamine + pyruvate <-> N-acetylneuraminate  (cytosol)
   Genes: NPL

22. MAR04525, EC 5.1.3.14
   H2O + UDP-N-acetylglucosamine -> H+ + N-acetyl-D-mannosamine + UDP  (endoplasmic reticulum)
   Genes: GNE
   Evidence: PMID 10431835, 15748884, 3740419, 4337336, 5063602, 5417402, 9305887, 9305888 Closed in the default model.

23. MAR04533, EC 1.14.18.2
   CMP-neuNGc + H2O + NAD+ -> CMP-N-acetylneuraminate + H+ + NADH + O2  (cytosol)
   Evidence: PMID 11211935, 2249689, 8112313 Closed in the default model.

24. MAR04534, EC 1.14.18.2
   CMP-neuNGc + H2O + NADP+ -> CMP-N-acetylneuraminate + H+ + NADPH + O2  (cytosol)
   Evidence: PMID 10052592, 1964451, 2249689

25. MAR04536, EC 2.7.7.43
   CMP-N-acetylneuraminate + PPi <-> CTP + N-acetylneuraminate  (nucleus)
   Genes: CMAS
   Evidence: PMID 6084482, 9689047

26. MAR08366
   ATP + N-acetylgalactosamine -> ADP + H+ + N-acetylgalactosamine-1-phosphate  (cytosol)

27. MAR08368
   H+ + N-acetylgalactosamine-1-phosphate + UTP -> PPi + UDP-N-acetyl-D-galactosamine  (cytosol)

28. MAR08367
   ITP + N-acetylgalactosamine -> H+ + IDP + N-acetylgalactosamine-1-phosphate  (cytosol) Closed in the default model.

29. MAR08371
   H2O + mannose-6-phosphate + PEP -> 3-deoxy-D-glycero-D-galacto-2-nonulosonic acid-9-phosphate + Pi  (cytosol)
   Genes: NANS Closed in the default model.

30. MAR08372
   3-deoxy-D-glycero-D-galacto-2-nonulosonic acid-9-phosphate + H2O -> 3-deoxy-D-glycero-D-galacto-2-nonulosonic acid + Pi  (cytosol) Closed in the default model.

31. MAR08375, EC 3.2.1.14
   chitin-component + H2O -> N-acetylglucosamine  (cytosol)
   Genes: MANSC1 or CHI3L1 or CHIT1 or CHIA Closed in the default model.

32. MAR08376, EC 3.2.1.14
   chitin-component + H2O -> N-acetylglucosamine  (extracellular)
   Genes: CHIA Closed in the default model.